One subsystem of Path2Models BMID000000142163, a genome-scale metabolic model of Turneriella parva (strain ATCC BAA-1111 / DSM 21527 / NCTC 11395 / H): 3 reactions and 6 genes.
The model assigns no subsystems; reactions are grouped by the KEGG pathway of their KEGG reaction, so a group may be only a fragment of its pathway. Arrows are two-way because the pipeline did not curate directions.

1. L-glutamate:NAD+ oxidoreductase (deaminating), EC 1.4.1.2, 1.4.1.3, 1.4.1.4
   H2O + NAD(+) + L-glutamate ⇌ H(+) + NADH(2-) + NH4(+) + 2-oxoglutarate  (intracellular)
   Genes: Turpa_1849 or Turpa_0113 or Turpa_0898 or Turpa_0899

2. (5-L-glutamyl)-peptide:taurine 5-glutamyltransferase, EC 2.3.2.2
   taurine + (5-L-Glutamyl)-peptide ⇌ a peptide + 5-Glutamyl-taurine  (intracellular)
   Genes: Turpa_2825

3. ATP:acetate phosphotransferase, EC 2.7.2.1, 2.7.2.15
   acetyl phosphate(2-) + ADP ⇌ acetate + ATP  (intracellular)
   Genes: Turpa_0644

Subsystem: Taurine and hypotaurine metabolism